Pentose and glucuronate interconversions in Listeria grayi DSM 20601
Subsystem of Listeria_grayi_DSM_20601 (opencobra/cobratoolbox), a genome-scale metabolic model of Listeria grayi DSM 20601. It holds 5 reactions and 6 genes.

- NADP+ + L-arabinitol ⇌ H+ + NADPH + L-arabinose in the cytosol. L-arabinitol:NADP oxidoreductase, encoded by 525367.9.peg.1542 or 525367.9.peg.768 or 525367.9.peg.875.
- ATP + 2-Dehydro-3-deoxy-D-gluconate → H+ + ADP + 2-Dehydro-3-deoxy-D-gluconate 6-phosphate in the cytosol. 2-dehydro-3-deoxygluconokinase (EC 2.7.1.178, 2.7.1.45), encoded by 525367.9.peg.1304.
- L-Ribulose 5-phosphate ⇌ L-Xylulose 5-phosphate in the cytosol. L-ribulose-5-phosphate 3-epimerase, encoded by 525367.9.peg.1080.
- H2O + 2 NAD+ + UDPglucose ⇌ 3 H+ + 2 NADH + UDP-D-glucuronate in the cytosol. UDPglucoseNAD+ oxidoreductase, encoded by 525367.9.peg.157.
- aldehydo-D-xylose ⇌ D-xylulose in the cytosol. xylose isomerase (EC 5.3.1.5), no gene assigned.

Genes: 525367.9.peg.1542, 525367.9.peg.768, 525367.9.peg.875, 525367.9.peg.1304, 525367.9.peg.1080, 525367.9.peg.157